The Consensus Genome-Scale Metabolic Model of Yeast (hongzhonglu/digital_cell_course): Complex alcohol metabolism
Organism: Saccharomyces cerevisiae S288C
9 reactions and 12 genes.

- 3-methyl-2-oxobutanoate + H+ → CO2 + isobutyraldehyde in the cytoplasm. 3-methyl-2-oxobutanoate decarboxylase (EC 4.1.1.-, 4.1.1.1, 4.1.1.43, 4.1.1.74), encoded by PDC6 [YGR087C] or PDC1 [YLR044C] or PDC5 [YLR134W]. PMID 12902239.
- H+ + isobutyraldehyde + NADH → isobutanol + NAD in the cytoplasm. aldehyde dehydrogenase (isobutyl alcohol, NAD) (EC 1.1.1.-, 1.1.1.1, 1.1.1.284), encoded by ADH5 [YBR145W] or SFA1 [YDL168W] or ADH1 [YOL086C]. PMID 12702265.
- (S)-3-methyl-2-oxopentanoate + H+ → 2-methylbutanal + CO2 in the cytoplasm. 3-methyl-2-oxopentanoate decarboxylase (EC 4.1.1.-, 4.1.1.1, 4.1.1.43, 4.1.1.74), encoded by THI3 [YDL080C] or PDC6 [YGR087C] or PDC1 [YLR044C] or PDC5 [YLR134W]. PMID 12902239.
- 2-methylbutanal + H+ + NADH → 2-methylbutanol + NAD in the cytoplasm. aldehyde dehydrogenase (2-methylbutanol, NAD) (EC 1.1.1.-, 1.1.1.1, 1.1.1.284), encoded by ADH5 [YBR145W] or SFA1 [YDL168W] or ADH1 [YOL086C]. PMID 12702265.
- 2-methylbutanal + H+ + NADPH → 2-methylbutanol + NADP(+) in the cytoplasm. aldehyde dehydrogenase (2-methylbutanol, NADP) (EC 1.1.1.-, 1.1.1.2), encoded by ADH7 [YCR105W] or YPR1 [YDR368W] or ADH6 [YMR318C]. PMID 12210903, 12423374.
- 2-methylbutanal + H+ + NADH → 2-methylbutanol + NAD in the mitochondrion. aldehyde dehydrogenase (2-methylbutanol, NAD) (EC 1.1.1.1), encoded by ADH4 [YGL256W] or ADH3 [YMR083W]. PMID 12499363.
- 3-methylbutanal + H+ + NADH → isoamylol + NAD in the cytoplasm. aldehyde dehydrogenase (isoamyl alcohol, NAD) (EC 1.1.1.-, 1.1.1.1, 1.1.1.284), encoded by ADH5 [YBR145W] or SFA1 [YDL168W] or ADH1 [YOL086C]. PMID 12702265. MetaNetX ID curated (PR #220)
- 3-methylbutanal + H+ + NADH → isoamylol + NAD in the mitochondrion. aldehyde dehydrogenase (isoamyl alcohol, NAD) (EC 1.1.1.1), encoded by ADH4 [YGL256W] or ADH3 [YMR083W]. PMID 12499363. MetaNetX ID curated (PR #220)
- H+ + isobutyraldehyde + NADH → isobutanol + NAD in the mitochondrion. aldehyde dehydrogenase (isobutyl alcohol, NAD) (EC 1.1.1.1), encoded by ADH4 [YGL256W] or ADH3 [YMR083W]. PMID 12499363.